Reactions with no subsystem in an organism or community that the file does not name
Subsystem of SRR9222178.asm1 (Gibbons-Lab/2021_microbiome_course_data), a genome-scale metabolic model of an organism or community that the file does not name. It holds 43 reactions and 25 genes.

- NADH + Phenylacetaldehyde <=> NAD+ + Phenylethyl alcohol in the cytosol. Aryl alcohol dehydrogenase, no gene assigned.
- 3'-Phosphoadenylylselenate + Reduced thioredoxin => 2 H+ + Adenosine 3',5'-bisphosphate + Selenite + Oxidized thioredoxin in the cytosol. Phosphoadenylyl selenate reductase  thioredoxin, encoded by k141_78_113.
- 5-amino-1-(5-phospho-D-ribosyl)imidazole + ATP + CO2 + H2O => 5-Carboxyamino-1-(5-phospho-D-ribosyl)imidazole + ADP + 2 H+ + Phosphate in the cytosol. Phosphoribosylaminoimidazole carboxylase, encoded by k141_143_31.
- 5-Carboxyamino-1-(5-phospho-D-ribosyl)imidazole => 5-amino-1-(5-phospho-D-ribosyl)imidazole-4-carboxylate in the cytosol. Phosphoribosylaminoimidazole carboxymutase, encoded by k141_143_30.
- Ethanol + Pyrroloquinoline-quinone => Acetaldehyde + Reduced pyrroloquinoline-quinone in the periplasm. Alcohol dehydrogenase  forward rxn  ethanol   acetaldehyde, no gene assigned.
- L-Aspartate + H2O + O2 => Hydrogen peroxide + H+ + Ammonia + Oxaloacetate in the cytosol. L-aspartate oxidase (deaminating; oxaloacetate), encoded by k141_135_3.
- ATP + Ammonia + UTP => ADP + CTP + H+ + Phosphate in the cytosol. CTP synthase (NH3), encoded by k141_120_28.
- 0.000223 10-Formyltetrahydrofolate + 0.513689 L-Alanine + 0.000223 S-Adenosyl-L-methionine + 0.295792 L-Arginine + 0.241055 L-Asparagine + 0.241055 L-Aspartate + 54.1248 ATP + 0.005205 Calcium + 0.005205 Chloride + 0.000576 CoA + 0.0001 Co2+ + 0.133508 CTP + 0.000709 Copper + 0.09158 L-Cysteine + 0.026166 DATP + 0.027017 DCTP + 0.027017 DGTP + 0.026166 DTTP + 0.000223 FAD + 0.006715 Fe2+ + 0.007808 Iron (Fe3+) + 0.26316 L-Glutamine + 0.26316 L-Glutamate + 0.612638 Glycine + 0.215096 GTP + 48.6015 H2O + 0.094738 L-Histidine + 0.290529 L-Isoleucine + 0.195193 Potassium + 0.450531 L-Leucine + 0.343161 L-Lysine + 0.153686 L-Methionine + 0.008675 Magnesium + 0.000223 5,10-Methylenetetrahydrofolate + 0.000691 Manganese + 0.0001 Menaquinol 8 + 0.001831 NAD+ + 0.000447 NADP+ + 0.185265 L-Phenylalanine + 0.221055 L-Proline + 0.000223 Pyridoxal 5'-phosphate + 0.000223 Riboflavin C17H20N4O6 + 0.215792 L-Serine + 0.004338 Sulfate + 0.000223 5,6,7,8-Tetrahydrofolate + 0.000223 Thiamine diphosphate + 0.253687 L-Threonine + 0.056843 L-Tryptophan + 0.137896 L-Tyrosine + 0.1 Undecaprenyl-diphospho-N-acetylmuramoyl-(N-acetylglucosamine)-L-ala-D-glu-meso-2,6-diaminopimeloyl-D-ala-D-ala + 0.144104 UTP + 0.423162 L-Valine + 0.000341 Zinc => 53.95 ADP + 53.95 H+ + 53.9457 Phosphate + 0.773903 Diphosphate in the cytosol. Biomass reaction, no gene assigned.
- 2 5 Diamino 6 hydroxy 4 5 phosphoribosylamino pyrimidine + H2O => 5-Amino-6-(5'-phosphoribosylamino)uracil + Ammonia in the cytosol. Diaminohydroxyphosphoribosylaminopyrimidine deaminase, encoded by k141_214_10.
- N2-Formyl-N1-(5-phospho-D-ribosyl)glycinamide + 2 H+ + 5,6,7,8-Tetrahydrofolate => N1-(5-Phospho-D-ribosyl)glycinamide + H2O + 5,10-Methenyltetrahydrofolate in the cytosol. FGFT, encoded by k141_60_8.
- Flavodoxin (oxidized) - obsolete + H+ + NADPH => Flavodoxin (reduced) - obsolete + NADP+ in the cytosol. Flavodoxin reductase (NADPH) (EC 1.19.1.1), encoded by k141_120_34.
- Fumarate + H+ + NADH => NAD+ + Succinate in the cytosol. Fumarate reductase NADH, encoded by k141_135_3.
- ATP + L-Glutamate + Ammonia => ADP + L-Glutamine + Phosphate in the cytosol. Glutamine synthetase, encoded by k141_216_43.
- ATP + L-Glutamate + TRNA (Glu) => AMP + L-Glutamyl-tRNA(Glu) + Diphosphate in the cytosol. Glutamyl tRNA synthetase, encoded by k141_78_154.
- H+ + Bicarbonate <=> Carbonic acid in the cytosol. Carboxylic acid dissociation, spontaneous (no gene).
- L-Histidinol + NAD+ => 2 H+ + L-Histidinal + NADH in the cytosol. Histidinol dehydrogenase, encoded by k141_135_43.
- H2O + L-Histidinal + NAD+ => H+ + L-Histidine + NADH in the cytosol. Histidinal dehydrogenase, encoded by k141_135_43.
- H2O + 4 Porphobilinogen => 4 H+ + Hydroxymethylbilane + 4 Ammonia in the cytosol. Hydroxymethylbilane synthase, encoded by k141_43_16.
- H+ + L-Malate => CO2 + L-Lactate in the cytosol. Malolactic enzyme, encoded by k141_164_2.
- 2-C-methyl-D-erythritol 2,4-cyclodiphosphate + 2 Reduced ferredoxin + H+ => 2 Oxidized ferredoxin + 1-hydroxy-2-methyl-2-(E)-butenyl 4-diphosphate + H2O in the cytosol. 2C-methyl-D-erythritol 2,4 cyclodiphosphate dehydratase (FRDX), encoded by k141_131_14.
- Hydrogen peroxide + H+ + NADH => 2 H2O + NAD+ in the cytosol. NADH peroxidase (EC 1.11.1.1), encoded by k141_0_83 or (k141_0_83 and k141_43_10).
- H+ + NADH + O2 => Hydrogen peroxide + NAD+ in the cytosol. NADH oxidase (EC 1.6.3.1, 1.6.3.3), encoded by k141_93_27.
- H+ + O-Succinylbenzoyl-CoA => 1,4-Dihydroxy-2-naphthoyl-CoA + H2O in the cytosol. Naphthoate synthase a, encoded by k141_188_26.
- 1,4-Dihydroxy-2-naphthoyl-CoA + H2O => CoA + 1,4-Dihydroxy-2-naphthoate + H+ in the cytosol. Naphthoate synthase b, no gene assigned.
- 2-(alpha-Hydroxyethyl)thiamine diphosphate <=> Acetaldehyde + Thiamine diphosphate in the cytosol. PDC, no gene assigned.
- 2 H+ + Pyruvate + Thiamine diphosphate => 2-(alpha-Hydroxyethyl)thiamine diphosphate + CO2 in the cytosol. Pyruvate acetaldehydetransferase (decarboxylating), encoded by k141_216_36 and k141_216_37.
- 2-(alpha-Hydroxyethyl)thiamine diphosphate + 2-Oxobutanoate => (S)-2-Aceto-2-hydroxybutanoate + H+ + Thiamine diphosphate in the cytosol. 2-aceto-2-hydroxybutanoate synthase, encoded by k141_216_36 and k141_216_37.
- 2-(alpha-Hydroxyethyl)thiamine diphosphate + Pyruvate => (S)-2-Acetolactate + H+ + Thiamine diphosphate in the cytosol. Acetolactate synthase, encoded by k141_216_36 and k141_216_37.
- Farnesyl diphosphate + 4 Isopentenyl diphosphate => All-trans-Heptaprenyl diphosphate + 4 Diphosphate in the cytosol. Prenyl transferase, encoded by k141_76_21.
- L-Threonine => 2-Oxobutanoate + H+ + Ammonia in the cytosol. L-threonine deaminase, encoded by k141_0_44.
- C'-(3-Indolyl)-glycerol 3-phosphate => Glyceraldehyde 3-phosphate + Indole in the cytosol. Tryptophan synthase, encoded by k141_61_24.
- Indole + L-Serine <=> H2O + L-Tryptophan in the cytosol. Tryptophan synthase, encoded by k141_61_24.
- Indolepyruvate + L-Phenylalanine <=> Phenylpyruvate + L-Tryptophan in the cytosol. Aromatic amino acid aminotransferase phenylalanine, encoded by k141_77_14.
- 4-Methyl-2-oxopentanoate + L-Phenylalanine <=> L-Leucine + Phenylpyruvate in the cytosol. Aromatic amino acid aminotransferase phenylalanine, encoded by k141_77_14.
- 4-Methyl-2-oxopentanoate + L-Tryptophan <=> Indolepyruvate + L-Leucine in the cytosol. Aromatic amino acid aminotransferase tryptophan, encoded by k141_77_14.
- (S)-3-Methyl-2-oxopentanoate + L-Tryptophan <=> L-Isoleucine + Indolepyruvate in the cytosol. Aromatic amino acid aminotransferase tryptophan, encoded by k141_77_14.
- (S)-3-Methyl-2-oxopentanoate + L-Phenylalanine <=> L-Isoleucine + Phenylpyruvate in the cytosol. Aromatic amino acid aminotransferase phenylalanine, encoded by k141_77_14.
- (S)-3-Methyl-2-oxopentanoate + L-Tyrosine <=> 3-(4-Hydroxyphenyl)pyruvate + L-Isoleucine in the cytosol. Aromatic amino acid aminotransferase tyrosine, encoded by k141_77_14.
- 4-Methyl-2-oxopentanoate + L-Tyrosine <=> 3-(4-Hydroxyphenyl)pyruvate + L-Leucine in the cytosol. Aromatic amino acid aminotransferase tyrosine, encoded by k141_77_14.
- Phenylpyruvate + L-Tyrosine <=> 3-(4-Hydroxyphenyl)pyruvate + L-Phenylalanine in the cytosol. Aromatic amino acid aminotransferase tyrosine, encoded by k141_77_14.
- Indolepyruvate + L-Tyrosine <=> 3-(4-Hydroxyphenyl)pyruvate + L-Tryptophan in the cytosol. Aromatic amino acid aminotransferase tyrosine, encoded by k141_77_14.
- O2 + L-Phenylalanine => CO2 + H2O + 2 Phenylacetamide in the cytosol. L-phenylalanine oxidoreductase (decarboxylating), no gene assigned.
- H2O + 2 Phenylacetamide => H+ + Ammonia + Phenylacetic acid in the cytosol. Amidase, encoded by k141_62_6.